Cardiolipin Biosynthesis CL(13:0/a-15:0/18:0/25:0) (SMP0196494, PW198187)

Organism: Homo sapiens
Category: Metabolite Pathway / Metabolic

Description
Cardiolipin (CL) is an important component of the inner mitochondrial membrane where it constitutes about 20% of the total lipid composition. It is essential for the optimal function of numerous enzymes that are involved in mitochondrial energy metabolism (Wikipedia). Cardiolipin biosynthesis occurs mainly in the mitochondria, but there also exists an alternative synthesis route for CDP-diacylglycerol that takes place in the endoplasmic reticulum. This second route may supplement this pathway. All membrane-localized enzymes are coloured dark green in the image. First, dihydroxyacetone phosphate (or glycerone phosphate) from glycolysis is used by the cytosolic enzyme glycerol-3-phosphate dehydrogenase [NAD(+)] to synthesize sn-glycerol 3-phosphate. Second, the mitochondrial outer membrane enzyme glycerol-3-phosphate acyltransferase esterifies an acyl-group to the sn-1 position of sn-glycerol 3-phosphate to form 1-acyl-sn-glycerol 3-phosphate (lysophosphatidic acid or LPA). Third, the enzyme 1-acyl-sn-glycerol-3-phosphate acyltransferase converts LPA into phosphatidic acid (PA or 1,2-diacyl-sn-glycerol 3-phosphate) by esterifying an acyl-group to the sn-2 position of the glycerol backbone. PA is then transferred to the inner mitochondrial membrane to continue cardiolipin synthesis. Fourth, magnesium-dependent phosphatidate cytidylyltransferase catalyzes the conversion of PA into CDP-diacylglycerol. Fifth, CDP-diacylglycerol--glycerol-3-phosphate 3-phosphatidyltransferase synthesizes phosphatidylglycerophosphate (PGP). Sixth, phosphatidylglycerophosphatase and protein-tyrosine phosphatase dephosphorylates PGP to form phosphatidylglycerol (PG). Last, cardiolipin synthase catalyzes the synthesis of cardiolipin by transferring a phosphatidyl group from a second CDP-diacylglycerol to PG. It requires a divalent metal cation cofactor.

Proteins
Glycerol-3-phosphate dehydrogenase [NAD(+)], cytoplasmic (GPD1, P21695); 1-Acyl-sn-glycerol-3-phosphate acyltransferase epsilon (AGPAT5, Q9NUQ2); Phosphatidate cytidylyltransferase 2 (CDS2, O95674); CDP-diacylglycerol--glycerol-3-phosphate 3-phosphatidyltransferase, mitochondrial (PGS1, Q32NB8); Phosphatidylglycerophosphatase and protein-tyrosine phosphatase 1 (PTPMT1, Q8WUK0); Cardiolipin synthase (CRLS1, Q9UJA2); Glycerol-3-phosphate acyltransferase

Genes in the diagram
GPAM

Metabolites
Anteisopentadecanoyl-CoA; CDP-DG(18:0/25:0); Coenzyme A; Cytidine monophosphate; Cytidine triphosphate; Dihydroxyacetone phosphate; Glycerol 3-phosphate; Hydrogen Ion; NAD; NADH; PG(16:0/16:0); Phosphate; Pyrophosphate; Tridecanoyl-CoA; Water

Reactions among these elements
1. Dihydroxyacetone phosphate + NADH => Glycerol 3-phosphate + NAD; enzyme: Glycerol-3-phosphate dehydrogenase [NAD(+)], cytoplasmic (GPD1)

References
PMID 16678169, PMID 21173190, PMID 22409430, PMID 18238778, PMID 24549054, PMID 7772607, PMID 14702039, PMID 17974005